Organism: Homo sapiens
Category: Metabolic

Reactions and transport
1. NADH + Dihydroxyacetone phosphate + Hydrogen Ion => NAD + Glycerol 3-phosphate; enzyme: Glycerol-3-phosphate dehydrogenase [NAD(+)], cytoplasmic (GPD1)
2. Docosanoyl-CoA + Glycerol 3-phosphate => Coenzyme A + LPA(22:0/0:0); enzyme: Glycerol-3-phosphate acyltransferase 1, mitochondrial (GPAM)
3. Heptadecanoyl-CoA + LPA(22:0/0:0) => Coenzyme A + PA(22:0/17:0); enzyme: 1-acyl-sn-glycerol-3-phosphate acyltransferase alpha (AGPAT1)
4. Water + PA(22:0/17:0) => Phosphate + DG(22:0/17:0/0:0); enzyme: Phosphatidate phosphatase LPIN1 (LPIN1)
5. Isotridecanoyl-CoA + DG(22:0/17:0/0:0) => Coenzyme A + TG(22:0/17:0/i-13:0); enzyme: Diacylglycerol O-acyltransferase 1 (DGAT1)

Linked pathways
Glycolysis via Dihydroxyacetone phosphate

Proteins
Glycerol-3-phosphate acyltransferase 1, mitochondrial (GPAM, Q9HCL2); Glycerol-3-phosphate dehydrogenase [NAD(+)], cytoplasmic (GPD1, P21695); 1-acyl-sn-glycerol-3-phosphate acyltransferase alpha (AGPAT1, Q99943); Diacylglycerol O-acyltransferase 1 (DGAT1, O75907); Phosphatidate phosphatase LPIN1 (LPIN1, Q14693)

Metabolites
Coenzyme A; DG(22:0/17:0/0:0); Dihydroxyacetone phosphate; Docosanoyl-CoA; Glycerol 3-phosphate; Heptadecanoyl-CoA; Hydrogen Ion; Isotridecanoyl-CoA; LPA(22:0/0:0); NAD; NADH; PA(22:0/17:0); Phosphate; TG(22:0/17:0/i-13:0); Water

Summary
A triglyceride (TG, triacylglycerol, TAG, or triacylglyceride) is an ester derived from glycerol and three fatty acids. Triglycerides are the main constituents of body fat in humans and other animals, as well as vegetable fat. They are also present in the blood to enable the bidirectional transference of adipose fat and blood glucose from the liver, and are a major component of human skin oils. (Wikipedia) De novo biosynthesis of triglycerides is also known as the phosphatidic acid pathway, and it is mainly associated with the liver and adipose tissue. All membrane-localized enzymes are coloured dark green in the image. First, dihydroxyacetone phosphate (or glycerone phosphate) from glycolysis is used by the cytosolic enzyme glycerol-3-phosphate dehydrogenase [NAD(+)] to synthesize sn-glycerol 3-phosphate. Second, the mitochondrial outer membrane enzyme glycerol-3-phosphate acyltransferase esterifies an acyl-group to the sn-1 position of sn-glycerol 3-phosphate to form 1-acyl-sn-glycerol 3-phosphate (lysophosphatidic acid or LPA). The next three steps are localized to the endoplasmic reticulum membrane. The enzyme 1-acyl-sn-glycerol-3-phosphate acyltransferase converts LPA into phosphatidic acid (1,2-diacyl-sn-glycerol 3-phosphate) by esterifying an acyl-group to the sn-2 position of the glycerol backbone. Next, magnesium-dependent phosphatidate phosphatase catalyzes the conversion of phosphatidic acid into diacylglycerol. Last, the enzyme diacylglycerol O-acyltransferase synthesizes triacylglycerol from diacylglycerol and a fatty acyl-CoA.

References
PMID 18238778, PMID 21873652, PMID 16214399, PMID 8944226, PMID 24549054, PMID 7772607, PMID 14702039, PMID 17974005

Pathway: De Novo Triacylglycerol Biosynthesis TG(22:0/17:0/i-13:0) (SMP0036129, PW037031)